S. cerevisiae iND750 (Midnighter/pyorganism): Galactose metabolism
Organism: Saccharomyces cerevisiae S288C
13 reactions and 12 genes.

1. alpha-D-glucoside glucohydrase (DGGH), EC 3.2.1.20, 3.2.1.22
   D-Gal-alpha-1->6D-Glucose + H2O → D-Galactose + D-Glucose  (cytosol)
   Genes: IMA4

2. Epimelibiose galactohydrolase (EPMGH), EC 3.2.1.22
   Epimelibiose + H2O ⇌ D-Galactose + D-Mannose  (cytosol)
   Genes: YBR184W

3. _1-alpha-D-Galactosyl-myo-inositol galactohydrolase (GALIGH), EC 3.2.1.22
   1-alpha-D-Galactosyl-myo-inositol + H2O ⇌ D-Galactose + myo-Inositol  (cytosol)
   Genes: YBR184W

4. galactokinase (GALK), EC 2.7.1.6
   ATP + D-Galactose → ADP + alpha-D-Galactose 1-phosphate + H+  (cytosol)
   Genes: GAL1

5. galactose-1-phosphate uridylyltransferase (GALT), EC 2.7.7.10
   alpha-D-Galactose 1-phosphate + H+ + UTP ⇌ Diphosphate + UDPgalactose  (cytosol)
   Genes: GAL7

6. UDPglucose 4-epimerase (UDPG4E), EC 5.1.3.2
   UDPglucose ⇌ UDPgalactose  (cytosol)
   Genes: GAL10

7. UDPglucose--hexose-1-phosphate uridylyltransferase (UGLT), EC 2.7.7.12
   alpha-D-Galactose 1-phosphate + UDPglucose ⇌ D-Glucose 1-phosphate + UDPgalactose  (cytosol)
   Genes: GAL7

8. UTP-glucose-1-phosphate uridylyltransferase (GALU), EC 2.7.7.9
   D-Glucose 1-phosphate + H+ + UTP ⇌ Diphosphate + UDPglucose  (cytosol)
   Genes: (UGP1) or (YHL012W)

9. Galactosylglycerol galactohydrolase (GGLGH), EC 3.2.1.22
   Galactosylglycerol + H2O ⇌ D-Galactose + Glycerol  (cytosol)
   Genes: YBR184W

10. Melibiitol galactohydrolase (MELTGH), EC 3.2.1.22
   H2O + melibiitol ⇌ D-Galactose + D-Sorbitol  (cytosol)
   Genes: YBR184W

11. a-galactosidase (melibiose) (GALS3), EC 3.2.1.22
   H2O + Melibiose → D-Galactose + D-Glucose  (cytosol)
   Genes: YBR184W

12. alpha-glucosidase (MALT), EC 3.2.1.20
   H2O + Maltose → 2 D-Glucose  (cytosol)
   Genes: (IMA5) or (IMA1) or (MAL32) or (IMA4) or (MAL12) or (IMA3)

13. Raffinose galactohydrolase (RAFGH), EC 3.2.1.22
   H2O + Raffinose → D-Galactose + Sucrose  (cytosol)
   Genes: YBR184W